40324.967 (emmamglass/ProbioticsAndWomensHealth): Glutathione metabolism
Organism: Stenotrophomonas maltophilia
14 reactions and 17 genes.
The model file names no subsystems; reactions are grouped by the subsystem or pathway that their identifiers have in BiGG, VMH, KEGG or MetaCyc, so a group may be only a fragment of its pathway.
The model names genes by KEGG entries, such as sten:CCR98_19385. These are probably homologs, not this organism's own genes.

1. S-adenosylmethioninamine:cadaverine 3-aminopropyltransferase (rxn12049_c), EC 2.5.1.16
   Cadaverine + S-Adenosylmethioninamine ⇌ Aminopropylcadaverine + H+ + 5-Methylthioadenosine  (cytosol)
   Genes: sten:CCR98_19385 or synk:KR100_00315

2. (5-Glutamyl)-peptide:amino-acid 5-glutamyltransferase (rxn11997_c), EC 2.3.2.2
   R-S-Glutathione + H2O ⇌ R-S-Cysteinylglycine + L-Glutamate  (cytosol)
   Genes: smz:SMD_1750 or buj:BurJV3_3361

3. Glutathione Gamma-Glutamylaminopeptidase (rxn33431_c), EC 2.3.2.2, 3.4.19.13
   H2O + GSH ⇌ L-Glutamate + Cys-Gly  (cytosol)
   Genes: smz:SMD_1750 or buj:BurJV3_3361

4. Gamma-Glutamylcysteine Synthetase (rxn27893_c), EC 6.3.2.2
   ATP + L-Glutamate + L-Cysteine → ADP + Phosphate + H+ + gamma-Glutamylcysteine  (cytosol)
   Genes: buj:BurJV3_3435

5. Glutathione Synthase (rxn27892_c), EC 6.3.2.3
   gamma-Glutamylcysteine + ATP + Glycine → ADP + Phosphate + GSH + H+  (cytosol)
   Genes: buj:BurJV3_3118

6. GLUTATHIONE PEROXIDASE 6 (rxn33349_c), EC 1.11.1.9
   H2O2 + 2 GSH → 2 H2O + Oxidized glutathione  (cytosol)
   Genes: smz:SMD_4218 or smt:Smal_2660 or aprs:BI364_05210

7. glutathione:protein-disulfide oxidoreductase (rxn34798_c), EC 1.8.4.2
   Protein dithiol + Oxidized glutathione ⇌ Protein disulfide + 2 GSH  (cytosol)
   Genes: hmc:HYPMC_4105

8. Glutathione:L-Amino-Acid 5-Glutamyltransferase (rxn05952_c), EC 2.3.2.2
   L-Amino acid + GSH ⇌ (5-L-Glutamyl)-L-amino acid + Cys-Gly  (cytosol)
   Genes: smz:SMD_1750 or buj:BurJV3_3361

9. L-cysteinylglycine dipeptidase (rxn32991_c), EC 3.4.11.1, 3.4.11.2, 3.4.11.23
   H2O + Cys-Gly ⇌ Glycine + L-Cysteine  (cytosol)
   Genes: nco:AAW31_09975 or buj:BurJV3_0289 or smz:SMD_0569 or nur:ATY38_14835

10. Cytosol Aminopeptidase (rxn31689_c), EC 3.4.11.1, 3.4.11.2, 3.4.11.23
   H2O + R-S-Cysteinylglycine ⇌ R-S-Alanine + Glycine  (cytosol)
   Genes: nco:AAW31_09975 or buj:BurJV3_0289 or smz:SMD_0569 or nur:ATY38_14835

11. gamma-L-Glutamyl-L-cysteinyl-glycine:spermidine ligase (ADP-forming) (rxn01403_c), EC 6.3.1.8, 6.3.1.9
   ATP + GSH + Spermidine → Glutathionylspermidine + ADP + Phosphate + H+  (cytosol)
   Genes: kie:NCTC12125_04615

12. gamma-L-Glutamyl-L-cysteinyl-glycine:spermidine amidase (rxn01404_c), EC 3.5.1.-, 3.5.1.78
   H2O + Glutathionylspermidine ⇌ GSH + Spermidine  (cytosol)
   Genes: kie:NCTC12125_04615

13. Glutathione Reductase (Nadph) (rxn32133_c), EC 1.6.4.2, 1.8.1.7
   NADPH + H+ + Oxidized glutathione ⇌ NADP + 2 GSH  (cytosol)
   Genes: stes:MG068_14900

14. Isocitrate Dehydrogenase (Nadp+) (rxn33806_c), EC 1.1.1.42
   NADP + Isocitrate → NADPH + CO2 + 2-Oxoglutarate  (cytosol)
   Genes: sml:Smlt4273